Methanothermobacter_A_sp_ (MetabioinfomicsLab/Sanguineti_2025_code): seed.pwy120
Organism: an organism or community that the file does not name
22 reactions and 13 genes.

1. (S)-malate:NAD+ oxidoreductase (rxn00248_c0), EC 1.1.1.37
   NAD + L-Malate <-> H+ + NADH + Oxaloacetate  (cytosol)
   Genes: mca_mca_bin_63425_contig_68155_1123_2058
   KEGG R00342; MetaNetX MNXR101439

2. 2-phospho-D-glycerate hydro-lyase (phosphoenolpyruvate-forming) (rxn00459_c0), EC 4.2.1.11
   2-Phospho-D-glycerate <-> H2O + Phosphoenolpyruvate  (cytosol)
   Genes: mca_mca_bin_63425_contig_30677_1913_696
   KEGG R00658; MetaNetX MNXR97932

3. phosphate:oxaloacetate carboxy-lyase (adding phosphate;phosphoenolpyruvate-forming) (rxn00251_c0), EC 4.1.1.31
   CO2 + H2O + Phosphoenolpyruvate -> H+ + Phosphate + Oxaloacetate  (cytosol)
   Genes: mca_mca_bin_63425_contig_11079_5394_6836
   KEGG R00345; MetaNetX MNXR103096

4. D-Glycerate:NAD+ 2-oxidoreductase (rxn01011_c0), EC 1.1.1.29
   NAD + Glycerate <-> H+ + NADH + Hydroxypyruvate  (cytosol)
   Genes: mca_mca_bin_63425_contig_126524_1012_122
   KEGG R01388; MetaNetX MNXR100325

5. L-Serine:pyruvate aminotransferase (rxn00422_c0), EC 2.6.1.51
   Pyruvate + L-Serine <-> L-Alanine + Hydroxypyruvate  (cytosol)
   Genes: mca_mca_bin_63425_contig_181149_1188_82
   KEGG R00585; MetaNetX MNXR104504

6. L-Alanine:glyoxylate aminotransferase (rxn00272_c0), EC 2.6.1.44
   Glyoxalate + L-Alanine -> Pyruvate + Glycine  (cytosol)
   Genes: mca_mca_bin_63425_contig_181149_1200_67
   KEGG R00369; MetaNetX MNXR95618

7. 5,10-Methylenetetrahydrofolate:glycine hydroxymethyltransferase (rxn00692_c0), EC 2.1.2.1
   H2O + Glycine + 5-10-Methylenetetrahydrofolate <-> L-Serine + Tetrahydrofolate  (cytosol)
   Genes: mca_mca_bin_63425_contig_85926_1949_810
   KEGG R00945; MetaNetX MNXR100142

8. 5,10-methylenetetrahydromethanopterin:glycine hydroxymethyltransferase (rxn15964_c0), EC 2.1.2.1
   L-Serine + H4MPT -> H2O + Glycine + 5,10-Methylenetetrahydromethanopterin  (cytosol)
   Genes: mca_mca_bin_63425_contig_85926_1949_810 Closed in the default model.

9. 5,10-Methylenetetrahydromethanopterin:coenzyme-F420 oxidoreductase (rxn03079_c0), EC 1.5.99.9, 1.5.98.1
   H+ + Coenzyme F420 + 5,10-Methylenetetrahydromethanopterin <-> Reduced coenzyme F420 + 5,10-Methenyltetrahydromethanopterin  (cytosol)
   Genes: mca_mca_bin_63425_contig_5220_972_1793
   KEGG R04456; MetaNetX MNXR108899

10. D-Glycerate:NADP+ 2-oxidoreductase (rxn01013_c0), EC 1.1.1.81
   NADP + Glycerate <-> H+ + NADPH + Hydroxypyruvate  (cytosol)
   Genes: mca_mca_bin_63425_contig_126524_1012_122
   KEGG R01392; MetaNetX MNXR100336

11. Propanoyl-CoA:carbon-dioxide ligase (ADP-forming) (rxn01355_c0), EC 6.4.1.3
   ATP + H2CO3 + Propionyl-CoA -> H+ + ADP + Phosphate + D-methylmalonyl-CoA  (cytosol)
   Genes: mca_mca_bin_63425_contig_136172_4919_3579
   KEGG R01859; MetaNetX MNXR103100

12. Itaconate:CoA ligase (ADP-forming) (rxn01731_c0), EC 6.2.1.5
   H+ + ATP + CoA + Itaconate <-> ADP + Phosphate + Itaconyl-CoA  (cytosol)
   Genes: mca_mca_bin_63425_contig_159819_3066_2215 and mca_mca_bin_63425_contig_98173_1221_2030
   KEGG R02404; MetaNetX MNXR100884

13. 3-Methylcrotonoyl-CoA:carbon-dioxide ligase (ADP-forming) (rxn02889_c0), EC 6.4.1.4
   ATP + H2CO3 + Dimethylacryloyl-CoA -> H+ + ADP + Phosphate + 3-Methylglutaconyl-CoA  (cytosol)
   Genes: mca_mca_bin_63425_contig_136172_4919_3012
   KEGG R04138; MetaNetX MNXR101411

14. 3-Phospho-D-erythronate hydro-lyase (rxn02936_c0), EC 4.2.1.11
   3-Phospho-D-erythronate <-> H2O + Phosphoenol-4-deoxy-3-tetrulosonate  (cytosol)
   Genes: mca_mca_bin_63425_contig_30677_1913_696
   KEGG R04206; MetaNetX MNXR108733

15. butanoyl-CoA:carbon-dioxide ligase (ADP-forming) (rxn14157_c0), EC 6.4.1.3
   4 H+ + ATP + H2CO3 + Butyryl-CoA -> ADP + Phosphate + Ethylmalonyl-CoA  (cytosol)
   Genes: mca_mca_bin_63425_contig_136172_4919_3579
   KEGG R08924; MetaNetX MNXR112415

16. Succinate:CoA ligase (ADP-forming) (rxn00285_c0), EC 6.2.1.5
   ATP + CoA + Succinate <-> ADP + Phosphate + Succinyl-CoA  (cytosol)
   Genes: mca_mca_bin_63425_contig_159819_3066_2215 and mca_mca_bin_63425_contig_98173_1221_2030
   KEGG R00405; MetaNetX MNXR104635

17. fumarate reductase (rxn08527_c0), EC 1.3.5.1
   Fumarate + Menaquinol 8 -> Succinate + Menaquinone 8  (cytosol)
   Genes: mca_mca_bin_63425_contig_74482_1459_8

18. fumarate reductase complex (i.e. FRD, involved in anaerobic respiration, repressed in aerobic respiration) (rxn09272_c0), EC 1.3.5.1
   Succinate + Ubiquinone-8 -> Fumarate + Ubiquinol-8  (cytosol)
   Genes: mca_mca_bin_63425_contig_74482_1459_8

19. fumarate reductase (rxn08528_c0), EC 1.3.5.1
   Fumarate + 2-Demethylmenaquinol 8 -> Succinate + 2-Demethylmenaquinone 8  (cytosol)
   Genes: mca_mca_bin_63425_contig_74482_1459_8

20. Succinic dehydrogenase (rxn09417_c0), EC 1.3.5.1
   Succinate + Ubiquinone-6 -> Fumarate + Ubiquinol-6  (cytosol)
   Genes: mca_mca_bin_63425_contig_74482_1459_8

21. succinate dehydrogenase (menaquinol 7:0 proton) (rxn13706_c0), EC 1.3.5.1
   Fumarate [cytosol] + mql7 [extracellular space] <-> Succinate [cytosol] + Menaquinone 7 [extracellular space]
   Genes: mca_mca_bin_63425_contig_74482_1459_8

22. succinate dehydrogenase (methylmenaquinol 7: 0proton) (rxn13707_c0), EC 1.3.5.1
   Fumarate [cytosol] + methymenaquinol 7 [extracellular space] -> Succinate [cytosol] + methylmenaquinone 7 [extracellular space]
   Genes: mca_mca_bin_63425_contig_74482_1459_8

Genes: mca_mca_bin_63425_contig_68155_1123_2058, mca_mca_bin_63425_contig_11079_5394_6836, mca_mca_bin_63425_contig_181149_1200_67, mca_mca_bin_63425_contig_159819_3066_2215, mca_mca_bin_63425_contig_98173_1221_2030, mca_mca_bin_63425_contig_181149_1188_82, mca_mca_bin_63425_contig_30677_1913_696, mca_mca_bin_63425_contig_85926_1949_810, mca_mca_bin_63425_contig_126524_1012_122, mca_mca_bin_63425_contig_136172_4919_3579, mca_mca_bin_63425_contig_136172_4919_3012, mca_mca_bin_63425_contig_5220_972_1793, mca_mca_bin_63425_contig_74482_1459_8